Ether lipid metabolism in an organism or community that the file does not name
Subsystem of model_Cauris2020 (icakin/Candidas), a genome-scale metabolic model of an organism or community that the file does not name. It holds 9 reactions and 11 genes.

reaction | equation | compartment | EC | gene rule | PMID
R04360__mito: 1-Alkyl-sn-glycero-3-phosphate + NADP+ <=> O-Alkylglycerone phosphate + NADPH + H+ | C03968_1-Alkyl-sn-glycero-3-phosphate + C00006_NADP+ <-> C00005_NADPH + C03715_O-Alkylglycerone phosphate + C00080_H+ | mitochondria | 1.1.1.101 | CJI97_002885 or CJI97_003615 | -
R04360__cyto: 1-Alkyl-sn-glycero-3-phosphate + NADP+ <=> O-Alkylglycerone phosphate + NADPH + H+ | C00006_NADP+ + C03968_1-Alkyl-sn-glycero-3-phosphate <-> C00005_NADPH + C00080_H+ + C03715_O-Alkylglycerone phosphate | cytoplasmic | 1.1.1.101 | CJI97_002885 or CJI97_003615 | -
R07389__cyto: 1-Alkyl-2-acylglycerol + CDP-choline <=> 1-Radyl-2-acyl-sn-glycero-3-phosphocholine + CMP | C03201_1-Alkyl-2-acylglycerol + C00080_H+ + C00307_CDP-choline <-> C05212_1-Radyl-2-acyl-sn-glycero-3-phosphocholine + C00055_CMP | cytoplasmic | 2.7.8.2 | CJI97_001056 | -
R07384__cyto: O-1-Alk-1-enyl-2-acyl-sn-glycero-3-phosphoethanolamine + CMP <=> 1-Alkenyl-2-acylglycerol + CDP-ethanolamine | C04756_O-1-Alk-1-enyl-2-acyl-sn-glycero-3-phosphoethanolamine + C00055_CMP <-> C03454_1-Alkenyl-2-acylglycerol + C00570_CDP-ethanolamine | cytoplasmic | 2.7.8.1 | CJI97_001056 | -
R06364__cyto: CDP-ethanolamine + 1-Alkyl-2-acylglycerol <=> CMP + 1-Alkyl-2-acylglycerophosphoethanolamine | C03201_1-Alkyl-2-acylglycerol + C00570_CDP-ethanolamine <-> C04475_1-Alkyl-2-acylglycerophosphoethanolamine + C00055_CMP | cytoplasmic | 2.7.8.1 | CJI97_001056 | -
R04321__cyto: CDP-choline + 1-Alkyl-2-acetyl-sn-glycerol <=> CMP + 2-Acetyl-1-alkyl-sn-glycero-3-phosphocholine | C00080_H+ + C03820_1-Alkyl-2-acetyl-sn-glycerol + C00307_CDP-choline <-> C04598_2-Acetyl-1-alkyl-sn-glycero-3-phosphocholine + C00055_CMP | cytoplasmic | 2.7.8.2 | CJI97_001056 | -
R03438__cyto: Acyl-CoA + 1-Organyl-2-lyso-sn-glycero-3-phosphocholine <=> CoA + 1-Radyl-2-acyl-sn-glycero-3-phosphocholine | C00040_Acyl-CoA + C04317_1-Organyl-2-lyso-sn-glycero-3-phosphocholine <-> C05212_1-Radyl-2-acyl-sn-glycero-3-phosphocholine + C00010_CoA | cytoplasmic | 2.3.1.63, 2.3.1.23 | CJI97_003103 or CJI97_001464 | -
R07385__cyto: O-1-Alk-1-enyl-2-acyl-sn-glycero-3-phosphoethanolamine + H2O <=> 2-Acyl-1-(1-alkenyl)-sn-glycero-3-phosphate + Ethanolamine | C04756_O-1-Alk-1-enyl-2-acyl-sn-glycero-3-phosphoethanolamine + C00001 <-> C15647_2-Acyl-1-(1-alkenyl)-sn-glycero-3-phosphate + C00189_Ethanolamine | cytoplasmic | 3.1.4.4 | CJI97_001734 | -
R04162__cyto: 2-Acyl-1-alkyl-sn-glycero-3-phosphate + H2O <=> 1-Alkyl-2-acylglycerol + Orthophosphate | C05977_2-Acyl-1-alkyl-sn-glycero-3-phosphate + C00001 <-> C03201_1-Alkyl-2-acylglycerol + C00009_Orthophosphate | cytoplasmic | 3.1.3.4 | CJI97_003122 or CJI97_005344 or CJI97_005497 or CJI97_001139 or CJI97_000185 | -